AGORA 1.03 Bifidobacterium coryneforme DSM 20216: genome-scale metabolic model of Bifidobacterium coryneforme DSM 20216
AGORA reconstructs the metabolism of human gut microbes semi-automatically (Magnusdottir et al. 2017, PMID 27893703).

The model has 1077 reactions, 989 metabolites and 466 genes. Metabolites by compartment: cytosol 851, extracellular space 138.

Subsystems (reactions, genes):
- Transport, extracellular: 150, 65
- Exchange/demand reaction: 147, 101
- Glycerophospholipid metabolism: 122, 11
- Fatty acid synthesis: 99, 3
- Nucleotide interconversion: 49, 26
- Cell wall biosynthesis: 33, 19
- Lipopolysaccharide biosynthesis: 29, 2
- Pentose phosphate pathway: 23, 16
- Valine, leucine, and isoleucine metabolism: 21, 9
- Glycolysis/gluconeogenesis: 20, 18
- Peptide metabolism: 18, 2
- Methionine and cysteine metabolism: 17, 14
- Folate metabolism: 17, 9
- Starch and sucrose metabolism: 17, 11
- Arginine and proline metabolism: 16, 12
- Citric acid cycle: 14, 7
- Terpenoid backbone biosynthesis: 14, 9
- Glycine, serine, alanine, and threonine metabolism: 13, 14
- Histidine metabolism: 13, 13
- NAD metabolism: 12, 6
- Pentose and glucuronate interconversions: 11, 12
- Purine synthesis: 11, 11
- Pyrimidine synthesis: 11, 15
- Phenylalanine metabolism: 11, 12
- Lysine metabolism: 9, 7
- CoA synthesis: 9, 6
- Tryptophan metabolism: 9, 6
- Pyruvate metabolism: 9, 8
- Vitamin B12 metabolism: 9, 4
- Reactions with no subsystem: 9, 11
- Fructose and mannose metabolism: 9, 8
- Propanoate metabolism: 8, 8
- Plant polysaccharide degradation: 8, 6
- Galactose metabolism: 8, 8
- Aminosugar metabolism: 8, 5
- Pyrimidine catabolism: 7, 3
- Tyrosine metabolism: 6, 7
- Alanine and aspartate metabolism: 6, 6
- Vitamin B6 metabolism: 5, 4
- Urea cycle: 5, 4
- Ubiquinone and other terpenoid-quinone biosynthesis: 5, 0
- Vitamin B2 metabolism: 5, 5
- Glutamate metabolism: 5, 8
- Purine catabolism: 4, 7
- Nucleotide salvage pathway: 4, 3
- Cholesterol metabolism: 4, 3
- Inositol phosphate metabolism: 4, 2
- Butanoate metabolism: 3, 2
- Glyoxylate and dicarboxylate metabolism: 3, 3
- Unassigned: 3, 2
- Fatty acid oxidation: 2, 0
- Glutathione metabolism: 2, 2
- Nucleotide sugar metabolism: 2, 2
- Miscellaneous: 2, 1
- ROS detoxification: 2, 2
- Methane metabolism: 1, 1
- beta-Alanine metabolism: 1, 1
- Benzoate degradation: 1, 1
- Heme synthesis: 1, 1
- Ascorbate and aldarate metabolism: 1, 1
- tRNA Charging: 1, 1
- Squalene and cholesterol synthesis: 1, 1
- O-Glycan degradation: 1, 4
- Oxidative phosphorylation: 1, 1
- Vitamin A metabolism: 1, 2
- Lipoate metabolism: 1, 1
- Thiamine metabolism: 1, 1
- Others: 1, 1
- Sulfur metabolism: 1, 1
- Bile acid synthesis: 1, 2

Biomass reaction biomass436: 0.0030965 10-Formyltetrahydrofolate + 0.0030965 2-Demethylmenaquinone 8 + 0.0030965 5-Methyltetrahydrofolate + 0.0030965 acyl carrier protein + 0.025011 Peptidoglycan polymer (n subunits) + 0.0030965 Adenosylcobalamin + 0.42793 L-alanine + 0.0030965 S-Adenosyl-L-methionine + 0.2467 L-argininium(1+) + 0.20083 L-asparagine + 0.20083 L-aspartate(1-) + 40.1102 ATP + 0.0030965 calcium(2+) + 0.0030965 Chloride + 0.010648 cardiolipin (tetraoctadecanoyl, n-C18:0) + 0.010648 cardiolipin (14-methyl-hexadecanoyl, anteiso-C17) + 0.010648 cardiolipin (15-methyl-hexadecanoyl, iso-C17) + 0.0030965 Coenzyme A + 0.0030965 Co2+ + 0.025011 core oligosaccharide lipid A + 0.084104 CTP + 0.0030965 Cu2+ + 0.076146 L-cysteine + 0.012652 dATP + 0.019386 dCTP + 0.019386 dGTP + DNA replication + 0.012652 dTTP + 0.0030965 Flavin adenine dinucleotide oxidized + 0.0030965 Fe2+ + 0.0030965 Fe3+ + 0.21909 L-glutamine + 0.21909 L-glutamate(1-) + 0.50987 Glycine + 0.0030965 Reduced glutathione + 0.13541 GTP + 35.5403 Water + 0.079264 L-histidine + 0.2418 L-isoleucine + 0.0030965 potassium + 0.37539 L-leucine + 0.28544 L-lysinium(1+) + 0.1278 L-methionine + 0.0030965 magnesium + 0.0030965 Mn2+ + 0.0030965 Menaquinone 8 + 0.0030965 Nicotinamide adenine dinucleotide + 0.0030965 Nicotinamide adenine dinucleotide phosphate + 0.010648 phosphatidylethanolamine (dioctadecanoyl, n-C18:0) + 0.010648 Phosphatidylethanolamine (14-methyl-hexadecanoyl, anteiso-C17) + 0.010648 Phosphatidylethanolamine (15-methyl-hexadecanoyl, iso-C17) + 0.010648 Phosphatidylglycerol (dioctadecanoyl, n-C18:0) + 0.010648 Phosphatidylglycerol (14-methyl-hexadecanoyl, anteiso-C17) + 0.010648 Phosphatidylglycerol (15-methyl-hexadecanoyl, iso-C17) + 0.15452 L-phenylalanine + 0.0030965 Protoheme + 0.18435 L-proline + Protein biosynthesis + 0.0030965 Putrescine + 0.0030965 Pyridoxal 5-phosphate + 0.0030965 Ubiquinone-8 + 0.0030965 Riboflavin + RNA transcription + 0.17946 L-serine + 0.0030965 Siroheme + 0.0030965 sulfate + 0.0030965 Spermidine + 0.0030965 5,6,7,8-Tetrahydrofolate + 0.0030965 Thiamine diphosphate + 0.21107 L-threonine + 0.047202 L-tryptophan + 0.12068 L-tyrosine + 0.025011 Undecaprenyl diphosphate + 0.090832 UTP + 0.35223 L-valine + 0.0030965 Zinc => 0.025011 Peptidoglycan polymer (n-1 subunits) + 40 ADP + 0.0030965 apoprotein + Produced biomass + 0.0030965 Cobinamide + 0.0030965 5,6-Dimethylbenzimidazole + 40 proton + 39.9969 hydrogenphosphate + 0.48459 Diphosphate